One subsystem of PlantCoreMetabolism v1.3.0 (cropsinsilico/ODE_FBA_Photosynthesis2021), a genome-scale metabolic model of an organism or community that the file does not name: 6 reactions and 3 genes.

reaction | equation | compartment | EC | gene rule | PMID
ARGINASE-RXN:Arginase | L-Arginine + H2O => L-ORNITHINE + Urea | mitochondrion | 3.5.3.1 | Glyma.17G131300 or Glyma.01G140200 | -
ORNITHINE-GLU-AMINOTRANSFORASE-RXN:Ornithine--oxo-acid aminotransferase | 2-KETOGLUTARATE + L-ORNITHINE <=> L GLUTAMATE GAMMA SEMIALDEHYDE + L-Glutamate | mitochondrion | 2.6.1.13 | - | -
SPONTPRO-RXN:NIL | L GLUTAMATE GAMMA SEMIALDEHYDE <=> H2O + L-DELTA-PYRROLINE_5-CARBOXYLATE + H+ | mitochondrion | - | - | -
SPONTPRO-RXN:NIL | L-GLUTAMATE-GAMMA-SEMIALDEHYDE_c <=> L-DELTA1-PYRROLINE-5-CARBOXYLATE_c + H2O | cytoplasm | - | - | -
PYRROLINECARBREDUCT-RXN:Pyrroline-5-carboxylate reductase | L-DELTA1-PYRROLINE-5-CARBOXYLATE_c + NADH + H+ => NAD + L-Proline | cytoplasm | 1.5.1.2 | Glyma.03G129100 | -
PYRROLINECARBREDUCT-RXN:Pyrroline-5-carboxylate reductase | H+ + L-DELTA1-PYRROLINE-5-CARBOXYLATE_c + NADPH => L-Proline + NADP | cytoplasm | 1.5.1.2 | Glyma.03G129100 | -

Genes: Glyma.17G131300, Glyma.01G140200, Glyma.03G129100

Subsystem: argininedegradationVI(arginase2pathway)